Organism: Rattus norvegicus
Category: Metabolic

## Description
A triglyceride (TG, triacylglycerol, TAG, or triacylglyceride) is an ester derived from glycerol and three fatty acids. Triglycerides are the main constituents of body fat in humans and other animals, as well as vegetable fat. They are also present in the blood to enable the bidirectional transference of adipose fat and blood glucose from the liver, and are a major component of human skin oils (Wikipedia). De novo biosynthesis of triglycerides is also known as the phosphatidic acid pathway, and it is mainly associated with the liver and adipose tissue. All membrane-localized enzymes are coloured dark green in the image. First, dihydroxyacetone phosphate (or glycerone phosphate) from glycolysis is used by the cytosolic enzyme glycerol-3-phosphate dehydrogenase [NAD(+)] to synthesize sn-glycerol 3-phosphate. Second, the mitochondrial outer membrane enzyme glycerol-3-phosphate acyltransferase esterifies an acyl-group to the sn-1 position of sn-glycerol 3-phosphate to form 1-acyl-sn-glycerol 3-phosphate (lysophosphatidic acid or LPA). The next three steps are localized to the endoplasmic reticulum membrane. The enzyme 1-acyl-sn-glycerol-3-phosphate acyltransferase converts LPA into phosphatidic acid (1,2-diacyl-sn-glycerol 3-phosphate) by esterifying an acyl-group to the sn-2 position of the glycerol backbone. Next, magnesium-dependent phosphatidate phosphatase catalyzes the conversion of phosphatidic acid into diacylglycerol. Last, the enzyme diacylglycerol O-acyltransferase synthesizes triacylglycerol from diacylglycerol and a fatty acyl-CoA.

## Proteins
Glycerol-3-phosphate dehydrogenase [NAD(+)] (Gpd1l, D3ZAP9); Glycerol-3-phosphate acyltransferase 2, mitochondrial (Gpat2, D3ZI76); 1-acylglycerol-3-phosphate O-acyltransferase 1; Lipin 2; Diacylglycerol O-acyltransferase 1 (Dgat1, Q9ERM3)

## Metabolites
Coenzyme A; DG(14:0/18:4(6Z,9Z,12Z,15Z)/0:0); Dihydroxyacetone phosphate; Erucoyl-CoA; Glycerol 3-phosphate; Hydrogen Ion; LPA(14:0/0:0); NAD; NADH; PA(14:0/18:4(6Z,9Z,12Z,15Z)); Phosphate; Stearidonoyl-CoA; TG(14:0/18:4(6Z,9Z,12Z,15Z)/22:1(13Z)); Tetradecanoyl-CoA; Water

## Reactions and transport
1. NADH + Dihydroxyacetone phosphate + Hydrogen Ion => NAD + Glycerol 3-phosphate; catalysed by Glycerol-3-phosphate dehydrogenase [NAD(+)], cytoplasmic (Gpd1l)
2. Tetradecanoyl-CoA + Glycerol 3-phosphate => Coenzyme A + LPA(14:0/0:0); catalysed by Glycerol-3-phosphate acyltransferase 2, mitochondrial (Gpat2)
3. Transport: LPA(14:0/0:0) [Mitochondrial Outer Membrane] => LPA(14:0/0:0) [Endoplasmic Reticulum Membrane]
4. LPA(14:0/0:0) + Stearidonoyl-CoA => Coenzyme A + PA(14:0/18:4(6Z,9Z,12Z,15Z)); catalysed by 1-acylglycerol-3-phosphate O-acyltransferase 1
5. PA(14:0/18:4(6Z,9Z,12Z,15Z)) + Water => Phosphate + DG(14:0/18:4(6Z,9Z,12Z,15Z)/0:0); catalysed by Lipin 2
6. DG(14:0/18:4(6Z,9Z,12Z,15Z)/0:0) + Erucoyl-CoA => TG(14:0/18:4(6Z,9Z,12Z,15Z)/22:1(13Z)) + Coenzyme A; catalysed by Diacylglycerol O-acyltransferase (Dgat1)

## Linked pathways
Glycolysis via Dihydroxyacetone phosphate

Pathway: De Novo Triacylglycerol Biosynthesis TG(14:0/18:4(6Z,9Z,12Z,15Z)/22:1(13Z)) (SMP0088189, PW089208)